Pathway: Nitrotoluene degradation - Enterobacter ludwigii EN-119
KEGG pathway elg00633
Organism: Enterobacter ludwigii EN-119 (Prokaryotes > Bacteria > Enterobacteria > Enterobacter)
Genes are placed on KEGG's reference pathway by orthology. The organism may not use every step.
Class: Metabolism > Xenobiotics biodegradation and metabolism

Reactions:
* Trinitrotoluene => 4-Hydroxylamino-2,6-dinitrotoluene. Trinitrotoluene + 2 NADPH + 2 H+ <=> 4-Hydroxylamino-2,6-dinitrotoluene + 2 NADP+ + H2O (R08014, EC 1.-.-.-). Catalysed by nitroreductase: BH714_03180; nitroreductase / dihydropteridine reductase: BH714_01370; N-ethylmaleimide reductase: BH714_05840, BH714_06640.
* Trinitrotoluene => 4-Hydroxylamino-2,6-dinitrotoluene. Trinitrotoluene + 2 NADH + 2 H+ <=> 4-Hydroxylamino-2,6-dinitrotoluene + 2 NAD+ + H2O (R08017, EC 1.-.-.-). Catalysed by nitroreductase: BH714_03180; nitroreductase / dihydropteridine reductase: BH714_01370; N-ethylmaleimide reductase: BH714_05840, BH714_06640.
* Trinitrotoluene => 2-Hydroxylamino-4,6-dinitrotoluene. Trinitrotoluene + 2 NADH + 2 H+ <=> 2-Hydroxylamino-4,6-dinitrotoluene + 2 NAD+ + H2O (R08042, EC 1.-.-.-). Catalysed by nitroreductase: BH714_03180; nitroreductase / dihydropteridine reductase: BH714_01370; N-ethylmaleimide reductase: BH714_05840, BH714_06640.
